KBase model GCF_000006605.1: Glyoxylate and dicarboxylate metabolism
Organism: Corynebacterium jeikeium K411
5 reactions and 6 genes.
The model file names no subsystems; reactions are grouped by the subsystem or pathway that their identifiers have in BiGG, VMH, KEGG or MetaCyc, so a group may be only a fragment of its pathway.

1. isocitrate glyoxylate-lyase (succinate-forming), EC 4.1.3.1
   Isocitrate ⇌ Succinate + Glyoxalate  (cytosol)
   Genes: JK_RS09870

2. aldehyde dehydrogenase (glyoxylate, NAD)
   H2O + NAD + Glyoxalate ⇌ NADH + 2 H+ + Oxalate  (cytosol)
   Genes: JK_RS07555 and JK_RS01035

3. hydroxypyruvate aldose-ketose-isomerase, EC 5.3.1.22
   Hydroxypyruvate ⇌ Tartronate semialdehyde  (cytosol)
   Genes: JK_RS06610

4. hydrogen-peroxide:hydrogen-peroxide oxidoreductase, EC 1.11.1.21, 1.11.1.6
   2 H2O2 → 2 H2O + O2  (cytosol)
   Genes: JK_RS10175

5. 2-Phosphoglycolate phosphohydrolase, EC 3.1.3.18
   H2O + 2-Phosphoglycolate → Phosphate + Glycolate  (cytosol)
   Genes: JK_RS03495